Peptide metabolism in Staphylococcus aureus KT 314250
Subsystem of AGORA2 Staphylococcus aureus KT 314250, a genome-scale metabolic model of Staphylococcus aureus KT 314250, version 2.01. It holds 18 reactions and 3 genes.

1. Hydrolysis of L-alanyl-L-aspartate (ALAASP1c), EC 3.4.11.23
   L-alanyl-L-aspartate + H2O <-> L-alanine + L-aspartate  (cytosol)
   Genes: C429_RS05200 or C429_RS10775 or C429_RS07365
   MetaNetX MNXR63966

2. Hydrolysis of L-alanyl-L-glutamine (ALAGLN1c), EC 3.4.11.23
   L-alanyl-L-glutamine + H2O <-> L-alanine + L-glutamine  (cytosol)
   Genes: C429_RS05200 or C429_RS10775 or C429_RS07365
   MetaNetX MNXR63967

3. Hydrolysis of L-alanyl-L-glutamate (ALAGLU1c), EC 3.4.11.23
   L-alanyl-L-glutamate + H2O <-> L-alanine + L-glutamate  (cytosol)
   Genes: C429_RS05200 or C429_RS10775 or C429_RS07365
   MetaNetX MNXR46338

4. Hydrolysis of L-alanylglycine (ALAGLY1c), EC 3.4.11.23
   L-alanylglycine + H2O <-> L-alanine + Glycine  (cytosol)
   Genes: C429_RS05200 or C429_RS10775 or C429_RS07365
   MetaNetX MNXR63968

5. Hydrolysis of L-alanyl-L-histidine (ALAHIS1c), EC 3.4.11.23
   L-alanyl-L-histidine + H2O <-> L-alanine + L-histidine  (cytosol)
   Genes: C429_RS05200 or C429_RS10775 or C429_RS07365
   MetaNetX MNXR63969

6. Hydrolysis of L-alanyl-L-leucine (ALALEU1c), EC 3.4.11.23
   L-alanyl-L-leucine + H2O <-> L-alanine + L-leucine  (cytosol)
   Genes: C429_RS05200 or C429_RS10775 or C429_RS07365
   MetaNetX MNXR14387

7. Hydrolysis of L-alanyl-L-threonine (ALATHR1c), EC 3.4.11.23
   L-alanyl-L-threonine + H2O <-> L-alanine + L-threonine  (cytosol)
   Genes: C429_RS05200 or C429_RS10775 or C429_RS07365
   MetaNetX MNXR80879

8. Hydrolysis of L-methionyl-L-alanine (METALA1c), EC 3.4.11.23
   H2O + L-methionyl-L-alanine <-> L-alanine + L-methionine  (cytosol)
   Genes: C429_RS05200 or C429_RS10775 or C429_RS07365
   MetaNetX MNXR80876

9. Hydrolysis of Glycyl-L-methionine (GLYMET1c), EC 3.4.11.23
   Glycyl-L-methionine + H2O <-> Glycine + L-methionine  (cytosol)
   Genes: C429_RS05200 or C429_RS10775 or C429_RS07365
   MetaNetX MNXR63965

10. Hydrolysis of Glycyl-L-asparagine (GLYASN1c), EC 3.4.11.23
   Glycyl-L-asparagine + H2O <-> L-asparagine + Glycine  (cytosol)
   Genes: C429_RS05200 or C429_RS10775 or C429_RS07365
   MetaNetX MNXR63971

11. Hydrolysis of Glycyl-L-aspartate (GLYASP1c), EC 3.4.11.23
   Glycyl-L-aspartate + H2O <-> L-aspartate + Glycine  (cytosol)
   Genes: C429_RS05200 or C429_RS10775 or C429_RS07365
   MetaNetX MNXR63975

12. Hydrolysis of Glycyl-L-glutamine (GLYGLN1c), EC 3.4.11.23
   Glycyl-L-glutamine + H2O <-> L-glutamine + Glycine  (cytosol)
   Genes: C429_RS05200 or C429_RS10775 or C429_RS07365
   MetaNetX MNXR63972

13. Hydrolysis of Glycyl-L-glutamate (GLYGLU1c), EC 3.4.11.23
   Glycyl-L-glutamate + H2O <-> L-glutamate + Glycine  (cytosol)
   Genes: C429_RS05200 or C429_RS10775 or C429_RS07365
   MetaNetX MNXR63973

14. Hydrolysis of Glycylleucine (GLYLEUHYDROc), EC 3.4.11.2
   Glycylleucine + H2O <-> Glycine + L-leucine  (cytosol)
   Genes: C429_RS05200 or C429_RS10775 or C429_RS07365
   MetaNetX MNXR100349

15. Hydrolysis of Glycylphenylalanine (GLYPHEHYc), EC 3.4.11.2
   Glycylphenylalanine + H2O <-> Glycine + L-phenylalanine  (cytosol)
   Genes: C429_RS05200 or C429_RS10775 or C429_RS07365
   MetaNetX MNXR100357

16. Hydrolysis of Prolylglycine (GLYPROPRO1c), EC 3.4.13.18
   Glycylproline + H2O <-> Glycine + L-proline  (cytosol)
   Genes: C429_RS05200 or C429_RS10775 or C429_RS07365
   MetaNetX MNXR100360

17. Hydrolysis of Glycyl-L-tyrosine (GLYTYR1c), EC 3.4.11.23
   Glycyl-L-tyrosine + H2O <-> Glycine + L-tyrosine  (cytosol)
   Genes: C429_RS05200 or C429_RS10775 or C429_RS07365
   MetaNetX MNXR29607

18. Gly-Cys aminopeptidase (AMPTASEGC)
   Gly-Cys + H2O -> L-cysteine + Glycine  (cytosol)
   Genes: C429_RS05200 or C429_RS10775 or C429_RS07365
   MetaNetX MNXR29604